One subsystem of S34_minglc_871_04-11-2021 (andreas-wagner-uzh/community-assembly-2022), a genome-scale metabolic model of an organism or community that the file does not name: 13 reactions.
The model file names no subsystems; reactions are grouped by the subsystem or pathway that their identifiers have in BiGG, VMH, KEGG or MetaCyc, so a group may be only a fragment of its pathway.

1. alpha-Aminobutyryl histidine hydrolase
   L-Histidine + 4abut -> H2O + Homocarnosine  (cytosol)

2. L-proline:NADP+ 2-oxidoreductase
   NADP + L-Proline -> NADPH + H+ + 1-Pyrroline-2-carboxylate  (cytosol)

3. N2-succinyl-L-arginine iminohydrolase (decarboxylating)
   2 H2O + N2-Succinyl-L-arginine -> CO2 + 2 NH3 + N2-Succinyl-L-ornithine  (cytosol)

4. L-Ornithine:2-oxo-acid aminotransferase
   2-Oxoglutarate + Ornithine <-> L-Glutamate + glu5sa  (cytosol)

5. 1-Pyrroline-4-hydroxy-2-carboxylate aminohydrolase (decyclizing)
   H2O + 1-Pyrroline-4-hydroxy-2-carboxylate -> NH3 + 2,5-Dioxopentanoate  (cytosol)

6. L-arginine:pyruvate aminotransferase
   Pyruvate + L-Arginine -> L-Alanine + 2-Oxo-5-guanidinopentanoate  (cytosol)

7. 2-oxo-5-Guanidinopentanoate carboxy-lyase
   2-Oxo-5-guanidinopentanoate -> CO2 + 4-Guanidinobutanal  (cytosol)

8. L-Proline:NAD+ 5-oxidoreductase
   NAD + L-Proline <-> NADH + H+ + 1pyr5c  (cytosol)

9. D-Aspartate:2-oxoglutarate aminotransferase
   Oxaloacetate + (2S,4R)-2-amino-4-hydroxypentanedioate -> D-Aspartate + (2R)-2-hydroxy-4-oxopentanedioate  (cytosol)

10. Spermidine:(acceptor) oxidoreductase
   H2O + O2 + Spermidine -> H2O2 + 4-Aminobutanal + 1,3-Propanediamine  (cytosol)

11. Creatinine amidohydrolase
   H2O + Creatinine <-> Creatine  (cytosol)

12. N-Acetylputrescine acetylhydrolase
   Acetate + Putrescine -> H2O + N-Acetylputrescine  (cytosol)

13. L-Arginine iminohydrolase
   H2O + L-Arginine <-> NH3 + citr-L  (cytosol)

Subsystem: Arginine and proline metabolism